Gut microbiome atlas model msp_0007: Fatty Acid Degradation
Organism: Bacteroides ovatus (metagenomic species pangenome msp_0007)
12 reactions.
The model file names no subsystems; reactions are grouped by the subsystem or pathway that their identifiers have in BiGG, VMH, KEGG or MetaCyc, so a group may be only a fragment of its pathway.

1. Acetyl-CoA:acetyl-CoA C-acetyltransferase (rxn00178), EC 2.3.1.16, 2.3.1.9
   CoA + Acetoacetyl-CoA => 2 Acetyl-CoA  (cytosol)

2. Palmitoyl-CoA:oxygen 2-oxidoreductase (rxn00946), EC 1.3.3.6, 1.3.99.3, 1.3.99.13, 1.3.99.-
   FADH2 + (2E)-Hexadecenoyl-CoA => FAD + Palmitoyl-CoA  (cytosol)

3. (S)-3-Hydroxybutanoyl-CoA:NAD+ oxidoreductase (rxn01451), EC 1.1.1.35, 1.1.1.211
   NADH + H+ + Acetoacetyl-CoA => NAD + (S)-3-Hydroxybutyryl-CoA  (cytosol)

4. (S)-3-Hydroxybutanoyl-CoA hydro-lyase (rxn02167), EC 4.2.1.17
   (S)-3-Hydroxybutyryl-CoA <=> H2O + Crotonyl-CoA  (cytosol)

5. Butanoyl-CoA:oxygen 2-oxidoreductase (rxn00872), EC 1.3.3.6, 1.3.99.2, 1.3.99.3, 1.3.99.-
   Crotonyl-CoA + FADH2 => FAD + Butyryl-CoA  (cytosol)

6. Octanoyl-CoA:oxygen 2-oxidoreductase (rxn02679), EC 1.3.3.6, 1.3.99.3, 1.3.99.13, 1.3.99.-
   FADH2 + (2E)-Octenoyl-CoA => FAD + Octanoyl-CoA  (cytosol)

7. Lauroyl-CoA:(acceptor) 2,3-oxidoreductase (rxn02720), EC 1.3.3.6, 1.3.99.3, 1.3.99.13, 1.3.99.-
   FADH2 + (2E)-Dodecenoyl-CoA => FAD + Lauroyl-CoA  (cytosol)

8. Tetradecanoyl-CoA:(acceptor) 2,3-oxidoreductase (rxn02803), EC 1.3.3.6, 1.3.99.3, 1.3.99.13, 1.3.99.-
   FADH2 + (2E)-Tetradecenoyl-CoA => FAD + Myristoyl-CoA  (cytosol)

9. Hexanoyl-CoA:(acceptor) 2,3-oxidoreductase (rxn03251), EC 1.3.3.6, 1.3.99.2, 1.3.99.3, 1.3.99.13, 1.3.99.-
   FADH2 + (2E)-Hexenoyl-CoA => FAD + Hexanoyl-CoA  (cytosol)

10. Decanoyl-CoA:(acceptor) 2,3-oxidoreductase (rxn03253), EC 1.3.3.6, 1.3.99.3, 1.3.99.13, 1.3.99.-
   FADH2 + (2E)-Decenoyl-CoA => FAD + Decanoyl-CoA  (cytosol)

11. primary_alcohol:NAD+ oxidoreductase (rxn05871), EC 1.1.1.1, 1.1.1.71
   NADH + H+ + RCHO => NAD + 1-Alcohol  (cytosol)

12. Rubredoxin:NAD+ oxidoreductase (rxn06071), EC 1.18.1.1, 1.18.1.4
   NAD + Reduced rubredoxin <=> NADH + H+ + Oxidized rubredoxin  (cytosol)